One subsystem of AGORA2 Campylobacter coli 7 1, a genome-scale metabolic model of Campylobacter coli 7 1, version 2.01: 19 reactions and 18 genes.

1. Methyltransferase, EC 2.1.1.-
   5 Methyltetrahydropteroyltri L glutamate + S-Adenosyl-L-homocysteine + proton ⇌ S-Adenosyl-L-methionine + Tetrahydropteroyltri L glutamate  (cytosol)
   Genes: CCO4_RS01090

2. Adenosylhomocysteinase, EC 3.3.1.1
   S-Adenosyl-L-homocysteine + Water ⇌ Adenosine + L-homocysteine  (cytosol)

3. O-Acetyl-L-homoserine acetate-lyase, EC 2.5.1.49
   O-Acetyl-L-homoserine + Reduced thioredoxin + thiosulfate(2-) ⇌ Acetate + proton + L-homocysteine + Sulfite + Oxidized thioredoxin  (cytosol)
   Genes: CCO4_RS06935

4. Methionine Synthase, EC 2.1.1.13
   5-Methyltetrahydrofolate + L-homocysteine → proton + L-methionine + 5,6,7,8-Tetrahydrofolate  (cytosol)

5. Methionine Adenosyltransferase, EC 2.5.1.6
   ATP + Water + L-methionine → S-Adenosyl-L-methionine + hydrogenphosphate + Diphosphate  (cytosol)
   Genes: CCO4_RS03345

6. L-methionine-S-oxide reductase, reversible, EC 1.8.4.13, 1.8.4.14
   L-Methionine Sulfoxide + Reduced thioredoxin ⇌ Water + L-methionine + Oxidized thioredoxin  (cytosol)
   Genes: CCO4_RS04090

7. 5 methyltetrahydropteroyltriglutamate homocysteine S methyltransferase, EC 2.1.1.14
   5 Methyltetrahydropteroyltri L glutamate + L-homocysteine → L-methionine + Tetrahydropteroyltri L glutamate  (cytosol)
   Genes: 887281.3.1389_18.peg or 887281.3.472_20.peg

8. 3-Mercaptopyruvate:Cyanide Sulfurtransferase, EC 2.8.1.2
   3-mercaptopyruvate + Sulfite → Pyruvate + thiosulfate(2-)  (cytosol)
   Genes: CCO4_RS07165 or WP_002809714.1

9. cystathionine b-lyase, EC 4.4.1.8
   L-cystathionine + Water → L-homocysteine + Ammonium + Pyruvate  (cytosol)
   Genes: 887281.3.1286_18.peg

10. homoserine O-succinyltransferase, EC 2.3.1.46
   L-homoserine + Succinyl-CoA → Coenzyme A + O-Succinyl-L-homoserine  (cytosol)
   Genes: 887281.3.183.peg

11. O-succinylhomoserine lyase (H2S), irreversible, EC 4.2.99.9
   Hydrogen sulfide + O-Succinyl-L-homoserine → proton + L-homocysteine + Succinate  (cytosol)
   Genes: CCO4_RS06935

12. 3-Mercaptolactate:NAD+ Oxidoreductase, EC 1.1.1.27
   3-Mercaptolactate + Nicotinamide adenine dinucleotide ⇌ proton + 3-mercaptopyruvate + Nicotinamide adenine dinucleotide - reduced  (cytosol)
   Genes: CCO4_RS03680

13. 3-Mercaptopyruvate Sulfurtransferase, EC 2.8.1.2
   hydrogen cyanide + 3-mercaptopyruvate → proton + Pyruvate + thiocyanate  (cytosol)
   Genes: WP_002809714.1 or CCO4_RS07165

14. S-ribosylhomocysteine cleavage enzyme, EC 4.4.1.21
   S-Ribosyl-L-homocysteine → 4,5-dihydroxy-2,3-pentanedione + L-homocysteine  (cytosol)
   Genes: WP_002807365.1 or CCO4_RS01110

15. Serine acetyltransferase (EC 2.3.1.30)
   Acetyl-CoA + L-serine → O-Acetyl-L-serine + Coenzyme A  (cytosol)
   Genes: 887281.3.1345_1.peg

16. cysteine synthase, EC 2.5.1.47
   O-Acetyl-L-serine + Hydrogen sulfide → Acetate + L-cysteine + proton  (cytosol)

17. Cysteine Desulfhydrase, EC 4.4.1.1
   L-cysteine + Water → Hydrogen sulfide + Ammonium + Pyruvate  (cytosol)
   Genes: CCO4_RS01550 or WP_002813296.1

18. O-acetylhomoserine (thiol)-lyase, EC 2.5.1.49
   O-Acetyl-L-homoserine + Hydrogen sulfide → Acetate + proton + L-homocysteine  (cytosol)
   Genes: 887281.3.186.peg

19. L-Serine Ammonia-Lyase Ec:4.3.1.17
   L-serine → Ammonium + Pyruvate  (cytosol)
   Genes: CCO4_RS00665 and CCO4_RS00665

Subsystem: Methionine and cysteine metabolism